One subsystem of Lactobacillus camelliae DSM 22697 = JCM 13995 (Tjmoutinho/Lactobacillus), a genome-scale metabolic model of Lacticaseibacillus camelliae DSM 22697 = JCM 13995: 10 reactions and 17 genes.
The model file names no subsystems; reactions are grouped by the subsystem or pathway that their identifiers have in BiGG, VMH, KEGG or MetaCyc, so a group may be only a fragment of its pathway.

reaction | equation | compartment | EC | gene rule | PMID
ATP:alpha-D-glucose-1-phosphate adenylyltransferase | ATP + Glucose-1-phosphate <-> PPi + ADPglucose | cytosol | 2.7.7.27 | 1423730_._4_._peg_._1582 and 1423730_._4_._peg_._1583 | -
alpha,alpha-Trehalose:orthophosphate beta-D-glucosyltransferase | Phosphate + TRHL <-> D-Glucose + beta-D-Glucose 1-phosphate | cytosol | 2.4.1.64 | (1423730_._4_._peg_._2041 or 1423730_._4_._peg_._437 or 1423730_._4_._peg_._699) and (1423730_._4_._peg_._437 or 1423730_._4_._peg_._699) | -
Maltose:phosphate 1-beta-D-glucosyltransferase | Phosphate + Maltose <-> D-Glucose + beta-D-Glucose 1-phosphate | cytosol | 2.4.1.8 | (1423730_._4_._peg_._2041 or 1423730_._4_._peg_._437 or 1423730_._4_._peg_._699) and (1423730_._4_._peg_._437 or 1423730_._4_._peg_._699) | -
Maltodextrin glucosidase (maltotriose) | H2O + Amylotriose <-> D-Glucose + Maltose | cytosol | 2.4.1.8, 3.2.1.20 | 1423730_._4_._peg_._1180 or 1423730_._4_._peg_._2043 | -
Dextrin 6-alpha-D-glucanohydrolase | H2O + Starch <-> D-Glucose + Amylose | cytosol | 3.2.1.33 | 1423730_._4_._peg_._2000 | -
maltose glucohydrolase | H2O + Maltose -> 2 D-Glucose | cytosol | 3.2.1.20 | (1423730_._4_._peg_._1180 or 1423730_._4_._peg_._2043) or (1423730_._4_._peg_._1557 or 1423730_._4_._peg_._225) | -
beta-D-Glucose 1-phosphate 1,6-phosphomutase | beta-D-Glucose 1-phosphate <-> beta-D-Glucose 6-phosphate | cytosol | 5.4.2.6 | (1423730_._4_._peg_._2040 or 1423730_._4_._peg_._472 or 1423730_._4_._peg_._704) or (1423730_._4_._peg_._2040 or 1423730_._4_._peg_._472 or 1423730_._4_._peg_._704) | -
cellobiose glucohydrolase | H2O + CELB -> 2 beta-D-Glucose | cytosol | 3.2.1.21 | 1423730_._4_._peg_._208 or 1423730_._4_._peg_._209 or 1423730_._4_._peg_._215 | -
3-phospho-D-glyceroyl-phosphate:alpha-D-glucose-1-phosphate 6-phosphotransferase | H+ + Glucose-1-phosphate + 1,3-Bisphospho-D-glycerate <-> 3-Phosphoglycerate + alpha-D-glucose-1,6-biphosphate | cytosol | 2.7.1.106 | 1423730_._4_._peg_._510 | -
cellobiose glucohydrolase | H2O + CELB -> 2 D-Glucose | cytosol | 3.2.1.21, 3.2.1.74 | 1423730_._4_._peg_._208 or 1423730_._4_._peg_._209 or 1423730_._4_._peg_._215 | -

Genes: 1423730_._4_._peg_._1180, 1423730_._4_._peg_._2043, 1423730_._4_._peg_._1557, 1423730_._4_._peg_._225, 1423730_._4_._peg_._1582, 1423730_._4_._peg_._1583, 1423730_._4_._peg_._2041, 1423730_._4_._peg_._437, 1423730_._4_._peg_._699, 1423730_._4_._peg_._208, 1423730_._4_._peg_._209, 1423730_._4_._peg_._215, 1423730_._4_._peg_._510, 1423730_._4_._peg_._2040, 1423730_._4_._peg_._472, 1423730_._4_._peg_._704, 1423730_._4_._peg_._2000

Subsystem: Starch and sucrose metabolism